Cardiolipin Biosynthesis CL(14:0/14:1(9Z)/18:1(9Z)/24:1(11Z)) (SMP0007777, PW008635)

Organism: Saccharomyces cerevisiae
Category: Metabolite Pathway / Metabolic

Summary
The biosynthesis of cardiolipin (CL) begins in the endoplasmic reticulum. Glycerone phosphate interacts with an NADPH resulting in the release of NADP and glycerol 3-phosphate. Glycerol 3-phosphate reacts with glycerol-3-phosphate O-acyltransferase resulting in the release of 1-acyl-sn-glycerol 3-phosphate (lysophosphatidic acid or LysoPA). The resulting compound reacts with an acyl-CoA via lysophosphatidate acyltransferase, resulting in the release of a phosphatidic acid (PA or 1,2-diacyl-sn-glycerol 3-phosphate). Phosphatidic acid is transported to the mitochondrial outer membrane. Once in, it gets transported into the mitochondrial inner membrane. The phosphatidic acid reacts with cytidine triphosphate through a phosphatidate cytidyltransferase resulting in the release of a CDP-diacylglycerol (CDP-DG). The resulting compound reacts with a glycerol 3-phosphate through a CDP-diacylglycerol-glycerol-3-phosphate 3-phosphatidyltransferase resulting in the release of cytidine monophosphate and phosphatidylglycerophosphate (PGP). PGP reacts with phosphatidylglycerophosphatase GEP4 resulting in the release of phosphatidylglycerol (PG). PG reacts with a CDP-DG through a cardiolipin synthase resulting in the release of CL and cytidine monophosphate. Cardiolipin remodelling begins with the removal of an acyl chain to form 1-monolysocardiolipin (1-MLCL) via the lipase Cld1p. This is followed by the enzyme Taz1p transferring an acyl chain from a phospholipid (e.g. phosphatidylcholine) to reform cardiolipin.

Steps
1. Hydrogen Ion + Glycerone phosphate + NADPH => NADP + Glycerol 3-phosphate
2. (2E)-Hexadecenoyl-CoA + Glycerol 3-phosphate => Coenzyme A + 1-palmitoylglycerol 3-phosphate; enzyme: Glycerol-3-phosphate O-acyltransferase (GPT2, SCT1)
3. Palmityl-CoA + 1-palmitoylglycerol 3-phosphate => Coenzyme A + PA(14:0/14:1(9Z)); enzyme: oleoyl-CoA: lysophosphatidate acyltransferase (LOA1, ALE1, TGL4, SLC1, TGL5)
4. Transport: PA(14:0/14:1(9Z)) [Mitochondrial Outer Membrane] => PA(14:0/14:1(9Z)) [Inner Membrane]; transporter: Ups1/Mdm35p heterodimer (UPS1, MDM35)
5. Transport: PA(14:0/14:1(9Z)) [Endoplasmic Reticulum] => PA(14:0/14:1(9Z)) [Mitochondrial Outer Membrane]; transporter: ERMES COMPLEX (MMM1, MDM12, MDM10, MDM34)
6. PA(14:0/14:1(9Z)) + Cytidine triphosphate + Hydrogen Ion => CDP-DG(14:0/14:1(9Z)) + Pyrophosphate; enzyme: Phosphatidate cytidylyltransferase (CDS1, TAM41); EC 2.7.7.41
7. CDP-DG(14:0/14:1(9Z)) + Glycerol 3-phosphate => Cytidine monophosphate + PGP(16:0/16:0) + Hydrogen Ion; enzyme: CDP-diacylglycerol--glycerol-3-phosphate 3-phosphatidyltransferase (PGS1); EC 2.7.8.5
8. Water + PGP(16:0/16:0) => PG(16:0/16:0) + Phosphate; enzyme: Phosphatidylglycerophosphatase GEP4, mitochondrial (GEP4); EC 3.1.3.27
9. PG(16:0/16:0) + CDP-DG(18:1(9Z)/24:1(11Z)) => Cytidine monophosphate + CL(14:0/14:1(9Z)/18:1(9Z)/24:1(11Z)) + Hydrogen Ion; enzyme: Cardiolipin synthase (CMP-forming) (CRD1); EC 2.7.8.41
10. CL(14:0/14:1(9Z)/18:1(9Z)/24:1(11Z)) => CL(14:0/14:1(9Z)/18:1(9Z)/24:1(11Z)) (the change is not specified)
11. CL(14:0/14:1(9Z)/18:1(9Z)/24:1(11Z)) => 1-MLCL(0:0/14:0/14:1(9Z)/18:1(9Z)); enzyme: lipase Cldp1 (CENPK1137D_3078)
12. 1-MLCL(0:0/14:0/14:1(9Z)/18:1(9Z)) => 2-MLCL(14:0/14:1(9Z)/18:1(9Z)/0:0)
13. 2-MLCL(14:0/14:1(9Z)/18:1(9Z)/0:0) => 2-MLCL(14:0/14:1(9Z)/18:1(9Z)/0:0) (the change is not specified)
14. 2-MLCL(14:0/14:1(9Z)/18:1(9Z)/0:0) => CL(14:0/14:1(9Z)/18:1(9Z)/24:1(11Z)); enzyme: transacylase Taz1p (CENPK1137D_1833)

Proteins
Glycerol-3-phosphate O-acyltransferase 2 (GPT2, P36148); Glycerol-3-phosphate O-acyltransferase 1 (SCT1, P32784); acyl-CoA:lyso-phospholipid acyltransferase (ALE1, Q08548); Probable 1-acyl-sn-glycerol-3-phosphate acyltransferase (SLC1, P33333); Lipase 4 (TGL4, P36165); Lysophosphatidic acid:oleoyl-CoA acyltransferase 1 (LOA1, Q06508); Lipase 5 (TGL5, Q12043); CDP-diacylglycerol--glycerol-3-phosphate 3-phosphatidyltransferase (PGS1, P25578); Phosphatidate cytidylyltransferase, mitochondrial (TAM41, P53230); Phosphatidylglycerophosphatase GEP4, mitochondrial (GEP4, P38812); Protein UPS1, mitochondrial (UPS1, Q05776); Mitochondrial distribution and morphology protein 34 (MDM34, P53083); Phosphatidate cytidylyltransferase (CDS1, P38221); Mitochondrial distribution and morphology protein 35 (MDM35, O60200); Maintenance of mitochondrial morphology protein 1 (MMM1, P41800); Mitochondrial distribution and morphology protein 10 (MDM10, P18409); Mitochondrial distribution and morphology protein 12 (MDM12, Q92328); Cardiolipin synthase (CMP-forming) (CRD1, Q07560); lipase Cldp1 (CENPK1137D_3078, N1P9W4); transacylase Taz1p (CENPK1137D_1833, N1NWI7)

Metabolites
(2E)-Hexadecenoyl-CoA; 1-MLCL(0:0/14:0/14:1(9Z)/18:1(9Z)); 1-palmitoylglycerol 3-phosphate; 2-MLCL(14:0/14:1(9Z)/18:1(9Z)/0:0); CDP-DG(14:0/14:1(9Z)); CDP-DG(18:1(9Z)/24:1(11Z)); CL(14:0/14:1(9Z)/18:1(9Z)/24:1(11Z)); Coenzyme A; Cytidine monophosphate; Cytidine triphosphate; Glycerol 3-phosphate; Glycerone phosphate; Hydrogen Ion; NADP; NADPH; PA(14:0/14:1(9Z)); PG(16:0/16:0); PGP(16:0/16:0); Palmityl-CoA; Phosphate; Pyrophosphate; Water

References
PMID 8196651, PMID 7961476, PMID 15210723, PMID 7476212, PMID 8789261, PMID 9169874, PMID 11544256, PMID 8196765, PMID 24374639, PMID 7608137, PMID 1332308, PMID 8972579, PMID 8203164